Nitrogen metabolism in Enterobacter hormaechei YT3
Subsystem of AGORA 1.03 Enterobacter hormaechei YT3, a genome-scale metabolic model of Enterobacter hormaechei YT3. It holds 5 reactions and 13 genes.

- Nicotinamide adenine dinucleotide - reduced + 2 Nitric oxide + 2 O2 → proton + Nicotinamide adenine dinucleotide + 2 Nitrate in the cytosol. nitric oxide dioxygenase (EC 1.14.12.17), encoded by g.31510.CDS.4214.
- 2 proton [cytosol] + Nitrate [cytosol] + Ubiquinol-8 [cytosol] → Water [cytosol] + 2 proton [extracellular space] + Nitrite [cytosol] + Ubiquinone-8 [cytosol]. Nitrate reductase (Ubiquinol-8), encoded by g.31510.CDS.2146 or ((g.31510.CDS.2593 or g.31510.CDS.2086) and (g.31510.CDS.1903 or g.31510.CDS.2377) and (g.31510.CDS.2817 or g.31510.CDS.2283) and (g.31510.CDS.2640 or g.31510.CDS.2155)).
- 2 proton [cytosol] + Menaquinol 8 [cytosol] + Nitrate [cytosol] → Water [cytosol] + 2 proton [extracellular space] + Menaquinone 8 [cytosol] + Nitrite [cytosol]. Nitrate reductase (Menaquinol-8), encoded by (g.31510.CDS.2749 or g.31510.CDS.3244) or g.31510.CDS.2146 or ((g.31510.CDS.2086 or g.31510.CDS.2593) and (g.31510.CDS.1903 or g.31510.CDS.2377) and (g.31510.CDS.2817 or g.31510.CDS.2283) and (g.31510.CDS.2640 or g.31510.CDS.2155)).
- proton + Nicotinamide adenine dinucleotide phosphate - reduced + Nitrate → Water + Nicotinamide adenine dinucleotide phosphate + Nitrite in the cytosol. nitrate reductase NADPH, encoded by g.31510.CDS.796.
- Nicotinamide adenine dinucleotide phosphate - reduced + 2 Nitric oxide + 2 O2 → proton + Nicotinamide adenine dinucleotide phosphate + 2 Nitrate in the cytosol. nitric oxide dioxygenase (EC 1.14.12.17), encoded by g.31510.CDS.4214.

Genes: g.31510.CDS.2146, g.31510.CDS.2593, g.31510.CDS.2086, g.31510.CDS.1903, g.31510.CDS.2377, g.31510.CDS.2817, g.31510.CDS.2283, g.31510.CDS.2640, g.31510.CDS.2155, g.31510.CDS.2749, g.31510.CDS.3244, g.31510.CDS.4214, g.31510.CDS.796